scoGEM_before_transporter_addition (Sco-GEM): ATP-driven transport
Organism: Streptomyces coelicolor A3(2)
5 reactions and 20 genes.
The model file names no subsystems; reactions are grouped by the subsystem or pathway that their identifiers have in BiGG, VMH, KEGG or MetaCyc, so a group may be only a fragment of its pathway.

- L-Arginine [extracellular] + ATP [cytoplasm] + H2O [cytoplasm] -> ADP [cytoplasm] + L-Arginine [cytoplasm] + H+ [cytoplasm] + Phosphate [cytoplasm]. L-arginine transport via ABC system (EC 3.6.3.21), encoded by SCO2831 and SCO2829 and SCO2830 and SCO2828.
- L-Asparagine [extracellular] + ATP [cytoplasm] + H2O [cytoplasm] -> ADP [cytoplasm] + L-Asparagine [cytoplasm] + H+ [cytoplasm] + Phosphate [cytoplasm]. L-asparagine transport via ABC system/putative L-asparagine permease, encoded by SCO6734.
- ATP [cytoplasm] + Glycine [extracellular] + H2O [cytoplasm] -> ADP [cytoplasm] + Glycine [cytoplasm] + H+ [cytoplasm] + Phosphate [cytoplasm]. glycine transport via proton symport, no gene assigned.
- ATP [cytoplasm] + H2O [cytoplasm] + L-Lysine [extracellular] -> ADP [cytoplasm] + H+ [cytoplasm] + L-Lysine [cytoplasm] + Phosphate [cytoplasm]. L-lysine transport via ABC system (EC 3.6.3.21), encoded by SCO2831 and SCO2829 and SCO2830 and SCO2828.
- ATP [cytoplasm] + H2O [cytoplasm] + L-Threonine [extracellular] -> ADP [cytoplasm] + H+ [cytoplasm] + Phosphate [cytoplasm] + L-Threonine [cytoplasm]. L-threonine transport via ABC system, encoded by (SCO0709 and SCO0710 and SCO0707 and SCO0708 and SCO0706) or (SCO2011 and SCO2012 and SCO2009 and SCO2010 and SCO2008) or (SCO7181 and SCO7182 and SCO7183 and SCO7184 and SCO7185).